Biosynthesis of various plant secondary metabolites - Alteromonas sp. D210916BOD_24
KEGG pathway altd00999
Organism: Alteromonas sp. D210916BOD_24 (Prokaryotes > Bacteria > other Gammaproteobacteria > Alteromonas)
The steps and any description are KEGG's general ones. This genome's genes are matched to them by orthology.
Only part of this genome's gene assignments is listed here.
Class: Metabolism > Biosynthesis of other secondary metabolites

[Reactions]
L-Methionine => S-Adenosyl-L-methionine. Orthophosphate + Diphosphate + S-Adenosyl-L-methionine <=> ATP + L-Methionine + H2O (R00177, EC 2.5.1.6). Catalysed by S-adenosylmethionine synthetase: metK (D210916_04840).
cis-beta-D-Glucosyl-2-hydroxycinnamate => cis-2-Hydroxycinnamate. cis-beta-D-Glucosyl-2-hydroxycinnamate + H2O <=> cis-2-Hydroxycinnamate + D-Glucose (R04998, EC 3.2.1.21). Catalysed by beta-glucosidase: D210916_29840.
